Cardiolipin Biosynthesis CL(i-12:0/a-13:0/i-15:0/i-22:0)[rac] (SMP0589273)

Organism: Rattus norvegicus
Category: Metabolite Pathway / Metabolic
Propagated by homology from SMP0357094

Description:
Cardiolipin (CL) is an important component of the inner mitochondrial membrane where it constitutes about 20% of the total lipid composition. It is essential for the optimal function of numerous enzymes that are involved in mitochondrial energy metabolism (Wikipedia). Cardiolipin biosynthesis occurs mainly in the mitochondria, but there also exists an alternative synthesis route for CDP-diacylglycerol that takes place in the endoplasmic reticulum. This second route may supplement this pathway. All membrane-localized enzymes are coloured dark green in the image. First, dihydroxyacetone phosphate (or glycerone phosphate) from glycolysis is used by the cytosolic enzyme glycerol-3-phosphate dehydrogenase [NAD(+)] to synthesize sn-glycerol 3-phosphate. Second, the mitochondrial outer membrane enzyme glycerol-3-phosphate acyltransferase esterifies an acyl-group to the sn-1 position of sn-glycerol 3-phosphate to form 1-acyl-sn-glycerol 3-phosphate (lysophosphatidic acid or LPA). Third, the enzyme 1-acyl-sn-glycerol-3-phosphate acyltransferase converts LPA into phosphatidic acid (PA or 1,2-diacyl-sn-glycerol 3-phosphate) by esterifying an acyl-group to the sn-2 position of the glycerol backbone. PA is then transferred to the inner mitochondrial membrane to continue cardiolipin synthesis. Fourth, magnesium-dependent phosphatidate cytidylyltransferase catalyzes the conversion of PA into CDP-diacylglycerol. Fifth, CDP-diacylglycerol--glycerol-3-phosphate 3-phosphatidyltransferase synthesizes phosphatidylglycerophosphate (PGP). Sixth, phosphatidylglycerophosphatase and protein-tyrosine phosphatase dephosphorylates PGP to form phosphatidylglycerol (PG). Last, cardiolipin synthase catalyzes the synthesis of cardiolipin by transferring a phosphatidyl group from a second CDP-diacylglycerol to PG. It requires a divalent metal cation cofactor.

References:
PMID 15057822, PMID 22673903, PMID 15489334, PMID 15632090